One subsystem of 2014_05_20_model (marichards/methanococcus), a genome-scale metabolic model of an organism or community that the file does not name: 41 reactions and 31 genes.
The model file names no subsystems; reactions are grouped by the subsystem or pathway that their identifiers have in BiGG, VMH, KEGG or MetaCyc, so a group may be only a fragment of its pathway.

reaction | equation | compartment | EC | gene rule | PMID
precorrin-6Y:NADP+ oxidoreductase | NADP + Precorrin_6B <-> H + Precorrin_6A + NADPH | cytosol | 1.3.1.54 | mmp0599 | -
S-Adenosyl-L-methionine:uroporphyrin-III C-methyltransferase | 2 H + Siroheme <-> Sirohydrochlorin + Fe2 | cytosol | 4.99.1.4 | mmp0089 | -
Protoporphyrin ferro-lyase | Fe2 + Protoporphyrin -> 2 H + Heme | cytosol | 4.99.1.1 | - | -
Fe(II):oxygen oxidoreductase | 4 H + 4 Fe2 + O2 -> 2 H2O + 4 fe3 | cytosol | 1.16.3.1 | - | -
sirohydrochlorin cobalt-lyase | Sirohydrochlorin + Co2 <-> Cobalt-precorrin_2 | cytosol | 4.99.1.3 | mmp0164 | -
S-Adenosyl-L-methionine:uroporphyrin-III C-methyltransferase | NAD + Precorrin_2 <-> H + NADH + Sirohydrochlorin | cytosol | 1.3.1.76 | mmp00966 or mmp0089 | -
Nicotinate-nucleotide:dimethylbenzimidazole | Dimethylbenzimidazole + Nicotinate_ribonucleotide <-> H + Niacin + alpha-Ribazole_5'-phosphate | cytosol | 2.4.2.21 | mmp0338 | -
alpha-ribazole 5-phosphate phosphatase | H2O + alpha-Ribazole_5'-phosphate -> H + Phosphate + alpha-Ribazole | cytosol | 3.1.3.73 | - | -
Adenosylcobalamin 5'-phosphate synthase | Adenosylcobinamide-GDP + alpha-Ribazole -> GMP + Calomide | cytosol | 2.7.8.26 | mmp0938 | -
5-Aminolevulinate hydro-lyase(adding 5-aminolevulinate and | 2 5-Aminolevulinate -> H + 2 H2O + Porphobilinogen | cytosol | 4.2.1.24 | mmp1258 | -
Porphobilinogen ammonia-lyase (polymerizing) | H2O + 4 Porphobilinogen -> 4 NH3 + Hydroxymethylbilane | cytosol | 2.5.1.61, 4.3.1.8 | mmp0872 | -
Hydroxymethylbilane hydro-lyase(cyclizing) | Hydroxymethylbilane <-> H2O + UroporphyrinogenIII | cytosol | 4.2.1.75 | mmp0394 | -
S-Adenosyl-L-methionine:uroporphyrin-III C-methyltransferase | 2 S-Adenosyl-L-methionine + UroporphyrinogenIII <-> 2 H + 2 S-Adenosyl-homocysteine + Precorrin_2 | cytosol | 2.1.1.107 | mmp0966 | -
S-Adenosyl-L-methionine:precorrin-4 C20-methyltransferase | H + Precorrin_2 + S-Adenosyl-L-methionine <-> S-Adenosyl-homocysteine + Precorrin_3A | cytosol | 2.1.1.130 | mmp0319 | -
rxn07589 | S-Adenosyl-L-methionine + Cobalt-precorrin_7 <-> CO2 + S-Adenosyl-homocysteine + Cobalt-precorrin_8 | cytosol | 2.1.1.196 | mmp1221 | -
precorrin-8X methylmutase | Cobalt-precorrin_8 <-> Cobyrinate | cytosol | 5.4.1.2, 5.4.99.60 | mmp0330 | -
rxn06979 | 2 H2O + 2 ATP + 2 L-Glutamine + Cobyrinate <-> 2 H + 2 Phosphate + 2 ADP + 2 L-Glutamate + CobIIyrinate_diamide | cytosol | 6.3.5.11 | mmp001478 or mmp001477 or mmp0028 | -
cob(II)yrinic acid-a,c-diamide:FMN oxidoreductase | 2 CobIIyrinate_diamide + FMNH2 -> 2 H + FMN + 2 CobIyrinate_diamide | cytosol | 1.16.8.1 | mmp0115 | -
ATP:cob(I)yrinic acid-a,c-diamide Cobeta-adenosyltransferase | ATP + CobIyrinate_diamide -> Triphosphate + Adenosyl_cobyrinate_diamide | cytosol | 2.5.1.17 | - | -
adenosylcobyric acid synthase (glutamine-hydrolysing) | 4 H2O + 4 ATP + 4 L-Glutamine + Adenosyl_cobyrinate_diamide -> 4 H + 4 Phosphate + 4 ADP + 4 L-Glutamate + Adenosylcobyric_acid | cytosol | 6.3.5.10 | mmp1215 | -
L-Glutamate:tRNA(Glu) ligase (AMP-forming) | H + ATP + L-Glutamate + tRNA-Glu -> PPi + AMP + L-Glutamyl-tRNA-Glu | cytosol | 6.1.1.17, 6.1.1.24 | mmp1011 | -
L-glutamate-semialdehyde: NADP+ | H + NADPH + L-Glutamyl-tRNA-Glu <-> NADP + L-Glutamate1-semialdehyde + tRNA-Glu | cytosol | 1.2.1.70 | mmp0088 | -
(S)-4-Amino-5-oxopentanoate 4,5-aminomutase | 5-Aminolevulinate <-> L-Glutamate1-semialdehyde | cytosol | 5.4.3.8 | mmp0224 | -
rxn07587 | Cobalt-precorrin_5B + S-Adenosyl-L-methionine <-> H + S-Adenosyl-homocysteine + Cobalt-precorrin_6 | cytosol | 2.1.1.195 | mmp1203 | -
precorrin-6A reductase | H + NADPH + Cobalt-precorrin_6 <-> NADP + Cobalt-precorrin_6B | cytosol | 1.3.1.54 | mmp0599 | -
rxn07588 | S-Adenosyl-L-methionine + Cobalt-precorrin_6B <-> H + S-Adenosyl-homocysteine + Cobalt-precorrin_7 | cytosol | 2.1.1.-, 2.1.1.132 | mmp1227 | -
S-Adenosyl-L-methionine:1-precorrin-6Y C5,15-methyltransferase | Precorrin_6B + 2 S-Adenosyl-L-methionine <-> 2 H + CO2 + 2 S-Adenosyl-homocysteine + Precorrin_8 | cytosol | 2.1.1.132 | mmp1227 or mmp1221 | -
Precorrin 8X 11,12-methylmutase | H + Precorrin_8 <-> Hydrogenobyrinate | cytosol | 5.4.1.2, 5.4.99.61 | mmp0330 | -
S-adenosyl-L-methionine:precorrin-4 C11 methyltransferase | S-Adenosyl-L-methionine + Precorrin_4 <-> H + S-Adenosyl-homocysteine + Precorrin_5 | cytosol | 2.1.1.133 | mmp1662 | -
cobalt-precorrin-4 methyltransferase | S-Adenosyl-L-methionine + Cobalt-precorrin_4 <-> Cobalt-precorrin_5 + S-Adenosyl-homocysteine | cytosol | 2.1.1.133 | mmp1662 | -
rxn07586 | H2O + Cobalt-precorrin_5 <-> H + Cobalt-precorrin_5B + Acetaldehyde | cytosol | 3.7.1.12 | mmp1591 | -
S-Adenosyl-L-methionine:precorrin-3B C17-methyltransferase | S-Adenosyl-L-methionine + Precorrin_3B <-> 2 H + S-Adenosyl-homocysteine + Precorrin_4 | cytosol | 2.1.1.131 | mmp0953 | -
precorrin-3B C17-methyltransferase | S-Adenosyl-L-methionine + Cobalt-precorrin_3 <-> H + S-Adenosyl-homocysteine + Cobalt-precorrin_4 | cytosol | 2.1.1.131 | mmp0953 | -
Uroporphyrinogen-III carboxy-lyase | 4 H + UroporphyrinogenIII -> 4 CO2 + CoproporphyrinogenIII | cytosol | 4.1.1.37 | mmp830 and mmp1150 | -
Coproporphyrinogen:oxygen oxidoreductase(decarboxylating) | 2 H + O2 + CoproporphyrinogenIII -> 2 CO2 + 2 H2O + ProtoporphyrinogenIX | cytosol | 1.3.3.3 | - | -
Protoporphyrinogen-IX:oxygen oxidoreductase | 3 O2 + 2 ProtoporphyrinogenIX -> 6 H2O + 2 Protoporphyrin | cytosol | 1.3.3.4 | mmp0768 | -
L-threonine-O-3-phosphate carboxy-lyase | H + L-Threonine_phosphate -> CO2 + R-1-Aminopropan-2-yl_phosphate | cytosol | 4.1.1.81 | mmp0231 | -
ATP:cobinamide Cobeta-adenosyltransferase | ATP + Cobinamide -> 2 H + Triphosphate + Adenosyl_cobinamide | cytosol | 2.5.1.17 | - | -
Adenosyl cobinamide kinase | ATP + Adenosyl_cobinamide -> H + ADP + Adenosyl_cobinamide_phosphate | cytosol | 2.7.1.156 | - | -
Adenosyl cobinamide phosphate guanyltransferase | H + GTP + Adenosyl_cobinamide_phosphate -> PPi + Adenosylcobinamide-GDP | cytosol | 2.7.7.62 | - | -
adenosylcobyric acid:(R)-1-aminopropan-2-ol ligase (ADP-forming) | H + Phosphate + ADP + Adenosyl_cobinamide -> ATP + Adenosylcobyric_acid + 1-Aminopropan-2-ol | cytosol | 6.3.1.10 | mmp0951 | -

Genes: mmp0599, mmp1591, mmp0089, mmp0319, mmp1221, mmp0338, mmp0330, mmp0164, mmp1203, mmp1258, mmp1227, mmp1662, mmp0966, mmp00966, mmp0224, mmp0231, mmp001478, mmp001477, mmp0028, mmp0872, mmp0088, mmp1011, mmp0953, mmp0394, mmp830, mmp1150, mmp0951, mmp0115, mmp0768, mmp1215, mmp0938

Subsystem: Porphyrin and chlorophyll metabolism